Fatty acid biosynthesis - Vibrio cholerae O1 El Tor N16961
KEGG pathway vch00061
Organism: Vibrio cholerae O1 El Tor N16961 (Prokaryotes > Bacteria > other Gammaproteobacteria > Vibrio)
Derived from the reference map by orthology, which does not show that the pathway is active here.
Class: Metabolism > Lipid metabolism

## Fatty acid biosynthesis, elongation (module M00083, complete in this genome)
Step 1: Acetyl-[acyl-carrier protein] + Malonyl-[acyl-carrier protein] => Acetoacetyl-[acp]. Acetyl-[acyl-carrier protein] + Malonyl-[acyl-carrier protein] <=> Acetoacetyl-[acp] + CO2 + Acyl-carrier protein (R04355, EC 2.3.1.179). Catalysed by 3-oxoacyl-[acyl-carrier-protein] synthase II: VC_2019.
Step 2: Acetoacetyl-[acp] <=> (3R)-3-Hydroxybutanoyl-[acyl-carrier protein]. (3R)-3-Hydroxybutanoyl-[acyl-carrier protein] + NADP+ <=> Acetoacetyl-[acp] + NADPH + H+ (R04533, EC 1.1.1.100). Catalysed by 3-oxoacyl-[acyl-carrier protein] reductase: VC_2021.
Step 3: (3R)-3-Hydroxybutanoyl-[acyl-carrier protein] <=> But-2-enoyl-[acyl-carrier protein]. (3R)-3-Hydroxybutanoyl-[acyl-carrier protein] <=> But-2-enoyl-[acyl-carrier protein] + H2O (R04428, EC 4.2.1.59). Catalysed by 3-hydroxyacyl-[acyl-carrier protein] dehydratase / trans-2-decenoyl-[acyl-carrier protein] isomerase: VC_1483; 3-hydroxyacyl-[acyl-carrier-protein] dehydratase: VC_2249.
Step 4: But-2-enoyl-[acyl-carrier protein] <=> Butyryl-[acp]. Butyryl-[acp] + NAD+ <=> But-2-enoyl-[acyl-carrier protein] + NADH + H+ (R04429, EC 1.3.1.9). Catalysed by enoyl-[acyl-carrier protein] reductase / trans-2-enoyl-CoA reductase (NAD+): VC_A0784.
Step 5: Butyryl-[acp] + Malonyl-[acyl-carrier protein] => 3-Oxohexanoyl-[acp]. Butyryl-[acp] + Malonyl-[acyl-carrier protein] <=> 3-Oxohexanoyl-[acp] + CO2 + Acyl-carrier protein (R04952, EC 2.3.1.179). Catalysed by 3-oxoacyl-[acyl-carrier-protein] synthase II: VC_2019.
Step 6: 3-Oxohexanoyl-[acp] <=> (3R)-3-Hydroxyhexanoyl-[acyl-carrier protein]. (3R)-3-Hydroxyhexanoyl-[acyl-carrier protein] + NADP+ <=> 3-Oxohexanoyl-[acp] + NADPH + H+ (R04953, EC 1.1.1.100). Catalysed by 3-oxoacyl-[acyl-carrier protein] reductase: VC_2021.
Step 7: (3R)-3-Hydroxyhexanoyl-[acyl-carrier protein] <=> trans-Hex-2-enoyl-[acp]. (3R)-3-Hydroxyhexanoyl-[acyl-carrier protein] <=> trans-Hex-2-enoyl-[acp] + H2O (R04954, EC 4.2.1.59). Catalysed by 3-hydroxyacyl-[acyl-carrier protein] dehydratase / trans-2-decenoyl-[acyl-carrier protein] isomerase: VC_1483; 3-hydroxyacyl-[acyl-carrier-protein] dehydratase: VC_2249.
Step 8: trans-Hex-2-enoyl-[acp] <=> Hexanoyl-[acp]. Hexanoyl-[acp] + NAD+ <=> trans-Hex-2-enoyl-[acp] + NADH + H+ (R04955, EC 1.3.1.9). Catalysed by enoyl-[acyl-carrier protein] reductase / trans-2-enoyl-CoA reductase (NAD+): VC_A0784.
Step 9: Hexanoyl-[acp] + Malonyl-[acyl-carrier protein] => 3-Oxooctanoyl-[acp]. Hexanoyl-[acp] + Malonyl-[acyl-carrier protein] <=> 3-Oxooctanoyl-[acp] + CO2 + Acyl-carrier protein (R04957, EC 2.3.1.179). Catalysed by 3-oxoacyl-[acyl-carrier-protein] synthase II: VC_2019.
Step 10: 3-Oxooctanoyl-[acp] <=> (3R)-3-Hydroxyoctanoyl-[acyl-carrier protein]. (3R)-3-Hydroxyoctanoyl-[acyl-carrier protein] + NADP+ <=> 3-Oxooctanoyl-[acp] + NADPH + H+ (R04536, EC 1.1.1.100). Catalysed by 3-oxoacyl-[acyl-carrier protein] reductase: VC_2021.
Step 11: (3R)-3-Hydroxyoctanoyl-[acyl-carrier protein] <=> trans-Oct-2-enoyl-[acp]. (3R)-3-Hydroxyoctanoyl-[acyl-carrier protein] <=> trans-Oct-2-enoyl-[acp] + H2O (R04537, EC 4.2.1.59). Catalysed by 3-hydroxyacyl-[acyl-carrier protein] dehydratase / trans-2-decenoyl-[acyl-carrier protein] isomerase: VC_1483; 3-hydroxyacyl-[acyl-carrier-protein] dehydratase: VC_2249.
Step 12: trans-Oct-2-enoyl-[acp] <=> Octanoyl-[acp]. Octanoyl-[acp] + NAD+ <=> trans-Oct-2-enoyl-[acp] + NADH + H+ (R04958, EC 1.3.1.9). Catalysed by enoyl-[acyl-carrier protein] reductase / trans-2-enoyl-CoA reductase (NAD+): VC_A0784.
Step 13: Octanoyl-[acp] + Malonyl-[acyl-carrier protein] => 3-Oxodecanoyl-[acp]. Octanoyl-[acp] + Malonyl-[acyl-carrier protein] <=> 3-Oxodecanoyl-[acp] + CO2 + Acyl-carrier protein (R04960, EC 2.3.1.179). Catalysed by 3-oxoacyl-[acyl-carrier-protein] synthase II: VC_2019.
Step 14: 3-Oxodecanoyl-[acp] <=> (3R)-3-Hydroxydecanoyl-[acyl-carrier protein]. (3R)-3-Hydroxydecanoyl-[acyl-carrier protein] + NADP+ <=> 3-Oxodecanoyl-[acp] + NADPH (R04534, EC 1.1.1.100). Catalysed by 3-oxoacyl-[acyl-carrier protein] reductase: VC_2021.
Step 15: (3R)-3-Hydroxydecanoyl-[acyl-carrier protein] <=> trans-Dec-2-enoyl-[acp]. (3R)-3-Hydroxydecanoyl-[acyl-carrier protein] <=> trans-Dec-2-enoyl-[acp] + H2O (R04535, EC 4.2.1.59). Catalysed by 3-hydroxyacyl-[acyl-carrier protein] dehydratase / trans-2-decenoyl-[acyl-carrier protein] isomerase: VC_1483; 3-hydroxyacyl-[acyl-carrier-protein] dehydratase: VC_2249.
Step 16: trans-Dec-2-enoyl-[acp] <=> Decanoyl-[acp]. Decanoyl-[acp] + NAD+ <=> trans-Dec-2-enoyl-[acp] + NADH + H+ (R04961, EC 1.3.1.9). Catalysed by enoyl-[acyl-carrier protein] reductase / trans-2-enoyl-CoA reductase (NAD+): VC_A0784.
Step 17: Decanoyl-[acp] + Malonyl-[acyl-carrier protein] => 3-Oxododecanoyl-[acp]. Decanoyl-[acp] + Malonyl-[acyl-carrier protein] <=> 3-Oxododecanoyl-[acp] + CO2 + Acyl-carrier protein (R04963, EC 2.3.1.179). Catalysed by 3-oxoacyl-[acyl-carrier-protein] synthase II: VC_2019.
Step 18: 3-Oxododecanoyl-[acp] <=> (3R)-3-Hydroxydodecanoyl-[acyl-carrier protein]. (3R)-3-Hydroxydodecanoyl-[acyl-carrier protein] + NADP+ <=> 3-Oxododecanoyl-[acp] + NADPH + H+ (R04964, EC 1.1.1.100). Catalysed by 3-oxoacyl-[acyl-carrier protein] reductase: VC_2021.
Step 19: (3R)-3-Hydroxydodecanoyl-[acyl-carrier protein] <=> trans-Dodec-2-enoyl-[acp]. (3R)-3-Hydroxydodecanoyl-[acyl-carrier protein] <=> trans-Dodec-2-enoyl-[acp] + H2O (R04965, EC 4.2.1.59). Catalysed by 3-hydroxyacyl-[acyl-carrier protein] dehydratase / trans-2-decenoyl-[acyl-carrier protein] isomerase: VC_1483; 3-hydroxyacyl-[acyl-carrier-protein] dehydratase: VC_2249.
Step 20: trans-Dodec-2-enoyl-[acp] <=> Dodecanoyl-[acyl-carrier protein]. Dodecanoyl-[acyl-carrier protein] + NAD+ <=> trans-Dodec-2-enoyl-[acp] + NADH + H+ (R04724, EC 1.3.1.9). Catalysed by enoyl-[acyl-carrier protein] reductase / trans-2-enoyl-CoA reductase (NAD+): VC_A0784.
Step 21: Dodecanoyl-[acyl-carrier protein] + Malonyl-[acyl-carrier protein] => 3-Oxotetradecanoyl-[acp]. Dodecanoyl-[acyl-carrier protein] + Malonyl-[acyl-carrier protein] <=> 3-Oxotetradecanoyl-[acp] + CO2 + Acyl-carrier protein (R04726, EC 2.3.1.179). Catalysed by 3-oxoacyl-[acyl-carrier-protein] synthase II: VC_2019.
Step 22: 3-Oxotetradecanoyl-[acp] <=> (3R)-3-Hydroxytetradecanoyl-[acyl-carrier protein]. (3R)-3-Hydroxytetradecanoyl-[acyl-carrier protein] + NADP+ <=> 3-Oxotetradecanoyl-[acp] + NADPH + H+ (R04566, EC 1.1.1.100). Catalysed by 3-oxoacyl-[acyl-carrier protein] reductase: VC_2021.
Step 23: (3R)-3-Hydroxytetradecanoyl-[acyl-carrier protein] <=> trans-Tetradec-2-enoyl-[acp]. (3R)-3-Hydroxytetradecanoyl-[acyl-carrier protein] <=> trans-Tetradec-2-enoyl-[acp] + H2O (R04568, EC 4.2.1.59). Catalysed by 3-hydroxyacyl-[acyl-carrier protein] dehydratase / trans-2-decenoyl-[acyl-carrier protein] isomerase: VC_1483; 3-hydroxyacyl-[acyl-carrier-protein] dehydratase: VC_2249.
Step 24: trans-Tetradec-2-enoyl-[acp] <=> Tetradecanoyl-[acp]. Tetradecanoyl-[acp] + NAD+ <=> trans-Tetradec-2-enoyl-[acp] + NADH + H+ (R04966, EC 1.3.1.9). Catalysed by enoyl-[acyl-carrier protein] reductase / trans-2-enoyl-CoA reductase (NAD+): VC_A0784.
Step 25: Tetradecanoyl-[acp] + Malonyl-[acyl-carrier protein] => 3-Oxohexadecanoyl-[acp]. Tetradecanoyl-[acp] + Malonyl-[acyl-carrier protein] <=> 3-Oxohexadecanoyl-[acp] + CO2 + Acyl-carrier protein (R04968, EC 2.3.1.179). Catalysed by 3-oxoacyl-[acyl-carrier-protein] synthase II: VC_2019.
Step 26: 3-Oxohexadecanoyl-[acp] <=> (3R)-3-Hydroxypalmitoyl-[acyl-carrier protein]. (3R)-3-Hydroxypalmitoyl-[acyl-carrier protein] + NADP+ <=> 3-Oxohexadecanoyl-[acp] + NADPH + H+ (R04543, EC 1.1.1.100). Catalysed by 3-oxoacyl-[acyl-carrier protein] reductase: VC_2021.
Step 27: (3R)-3-Hydroxypalmitoyl-[acyl-carrier protein] <=> trans-Hexadec-2-enoyl-[acp]. (3R)-3-Hydroxypalmitoyl-[acyl-carrier protein] <=> trans-Hexadec-2-enoyl-[acp] + H2O (R04544, EC 4.2.1.59). Catalysed by 3-hydroxyacyl-[acyl-carrier protein] dehydratase / trans-2-decenoyl-[acyl-carrier protein] isomerase: VC_1483; 3-hydroxyacyl-[acyl-carrier-protein] dehydratase: VC_2249.
Step 28: trans-Hexadec-2-enoyl-[acp] <=> Hexadecanoyl-[acp]. Hexadecanoyl-[acp] + NAD+ <=> trans-Hexadec-2-enoyl-[acp] + NADH + H+ (R04969, EC 1.3.1.9). Catalysed by enoyl-[acyl-carrier protein] reductase / trans-2-enoyl-CoA reductase (NAD+): VC_A0784.

## Fatty acid biosynthesis, initiation (module M00082, complete in this genome)
Step 1: Acetyl-CoA <=> Malonyl-CoA. ATP + Acetyl-CoA + HCO3- <=> ADP + Orthophosphate + Malonyl-CoA (R00742, EC 6.4.1.2). Catalysed by acetyl-CoA carboxylase, biotin carboxylase subunit: VC_0295; acetyl-CoA carboxylase carboxyl transferase subunit alpha: VC_2244; acetyl-CoA carboxylase carboxyl transferase subunit beta: VC_1000; acetyl-CoA carboxylase biotin carboxyl carrier protein: VC_0296.
Step 2: Malonyl-CoA => Malonyl-[acyl-carrier protein]. Malonyl-CoA + Acyl-carrier protein <=> CoA + Malonyl-[acyl-carrier protein] (R01626, EC 2.3.1.39). Catalysed by [acyl-carrier-protein] S-malonyltransferase: VC_2022.
Step 3: From the substrate of step 1: Acetyl-CoA => Acetyl-[acyl-carrier protein]. Reaction R01624. No gene is listed for this step.
Step 4: Acetyl-[acyl-carrier protein] + Malonyl-[acyl-carrier protein] => Acetoacetyl-[acp]. Reaction R04355 (VC_2019), as in step 1 of module M00083.
- Alternative to steps 3-4: Acetyl-CoA + Malonyl-[acyl-carrier protein] => Acetoacetyl-[acp]. Acetyl-CoA + Malonyl-[acyl-carrier protein] <=> Acetoacetyl-[acp] + CoA + CO2 (R10707, EC 2.3.1.180). Catalysed by 3-oxoacyl-[acyl-carrier-protein] synthase III: VC_2023, VC_A0751.

## Further reactions
- Hexadecanoic acid => Palmitoyl-CoA. ATP + Hexadecanoic acid + CoA <=> AMP + Palmitoyl-CoA + Diphosphate (R01280, EC 6.2.1.3). Catalysed by long-chain-fatty-acid---CoA ligase: VC_1985, VC_2341, VC_2484.
- Acyl-[acyl-carrier protein] + Malonyl-[acyl-carrier protein] => 3-Oxoacyl-[acyl-carrier protein]. Acyl-[acyl-carrier protein] + Malonyl-[acyl-carrier protein] <=> 3-Oxoacyl-[acyl-carrier protein] + CO2 + Acyl-carrier protein (R02768, EC 2.3.1.179). Catalysed by 3-oxoacyl-[acyl-carrier-protein] synthase II: VC_2019.
- 3-Oxoacyl-[acyl-carrier protein] <=> (3R)-3-Hydroxyacyl-[acyl-carrier protein]. (3R)-3-Hydroxyacyl-[acyl-carrier protein] + NADP+ <=> 3-Oxoacyl-[acyl-carrier protein] + NADPH + H+ (R02767, EC 1.1.1.100). Catalysed by 3-oxoacyl-[acyl-carrier protein] reductase: VC_2021.
- (3R)-3-Hydroxyacyl-[acyl-carrier protein] <=> trans-2,3-Dehydroacyl-[acyl-carrier protein]. (3R)-3-Hydroxyacyl-[acyl-carrier protein] <=> trans-2,3-Dehydroacyl-[acyl-carrier protein] + H2O (R10208, EC 4.2.1.59). Catalysed by 3-hydroxyacyl-[acyl-carrier protein] dehydratase / trans-2-decenoyl-[acyl-carrier protein] isomerase: VC_1483; 3-hydroxyacyl-[acyl-carrier-protein] dehydratase: VC_2249.
- trans-2,3-Dehydroacyl-[acyl-carrier protein] <=> Acyl-[acyl-carrier protein]. Acyl-[acyl-carrier protein] + NAD+ <=> trans-2,3-Dehydroacyl-[acyl-carrier protein] + NADH + H+ (R01403, EC 1.3.1.9). Catalysed by enoyl-[acyl-carrier protein] reductase / trans-2-enoyl-CoA reductase (NAD+): VC_A0784.
- Hexadecanoyl-[acp] + Malonyl-[acyl-carrier protein] => 3-Oxostearoyl-[acp]. Hexadecanoyl-[acp] + Malonyl-[acyl-carrier protein] <=> 3-Oxostearoyl-[acp] + Acyl-carrier protein + CO2 (R07762, EC 2.3.1.179). Catalysed by 3-oxoacyl-[acyl-carrier-protein] synthase II: VC_2019.
- 3-Oxostearoyl-[acp] <=> (3R)-3-Hydroxyoctadecanoyl-[acyl-carrier protein]. 3-Oxostearoyl-[acp] + NADPH + H+ <=> (3R)-3-Hydroxyoctadecanoyl-[acyl-carrier protein] + NADP+ (R07763, EC 1.1.1.100). Catalysed by 3-oxoacyl-[acyl-carrier protein] reductase: VC_2021.
- (3R)-3-Hydroxyoctadecanoyl-[acyl-carrier protein] <=> (2E)-Octadecenoyl-[acp]. (3R)-3-Hydroxyoctadecanoyl-[acyl-carrier protein] <=> (2E)-Octadecenoyl-[acp] + H2O (R07764, EC 2.3.1.-, 4.2.1.-). Catalysed by 3-hydroxyacyl-[acyl-carrier-protein] dehydratase: VC_2249.
- trans-Dec-2-enoyl-[acp] <=> cis-Dec-3-enoyl-[acp] (R07639, EC 5.3.3.14). Catalysed by 3-hydroxyacyl-[acyl-carrier protein] dehydratase / trans-2-decenoyl-[acyl-carrier protein] isomerase: VC_1483.
- Long-chain fatty acid => Long-chain acyl-CoA. ATP + Long-chain fatty acid + CoA <=> AMP + Diphosphate + Long-chain acyl-CoA (R00390, EC 6.2.1.3). Catalysed by long-chain-fatty-acid---CoA ligase: VC_1985, VC_2341, VC_2484.

## Compounds on the reference map, across all species
Acetyl-CoA; Malonyl-CoA; Palmitoyl-CoA; Acyl-[acyl-carrier protein]; Acyl-carrier protein; Hexadecanoic acid; Malonate; Long-chain fatty acid; 3-Oxoacyl-[acyl-carrier protein]; trans-2,3-Dehydroacyl-[acyl-carrier protein]; (9Z)-Octadecenoic acid; Oleoyl-[acyl-carrier protein]; Malonyl-[acyl-carrier protein]; (3R)-3-Hydroxyacyl-[acyl-carrier protein]; Octadecanoic acid; Decanoic acid; Dodecanoic acid; Long-chain acyl-CoA; Acetyl-[acyl-carrier protein]; Octadecanoyl-[acyl-carrier protein]; cis-Dec-3-enoyl-[acp]; But-2-enoyl-[acyl-carrier protein]; (3R)-3-Hydroxybutanoyl-[acyl-carrier protein]; (3R)-3-Hydroxydecanoyl-[acyl-carrier protein]; (3R)-3-Hydroxyoctanoyl-[acyl-carrier protein]; (3R)-3-Hydroxypalmitoyl-[acyl-carrier protein]; (3R)-3-Hydroxytetradecanoyl-[acyl-carrier protein]; Dodecanoyl-[acyl-carrier protein]; Acetoacetyl-[acp]; Butyryl-[acp]; 3-Oxohexanoyl-[acp]; (3R)-3-Hydroxyhexanoyl-[acyl-carrier protein]; trans-Hex-2-enoyl-[acp]; Hexanoyl-[acp]; 3-Oxooctanoyl-[acp]; trans-Oct-2-enoyl-[acp]; Octanoyl-[acp]; 3-Oxodecanoyl-[acp]; trans-Dec-2-enoyl-[acp]; Decanoyl-[acp]; 3-Oxododecanoyl-[acp]; (3R)-3-Hydroxydodecanoyl-[acyl-carrier protein]; trans-Dodec-2-enoyl-[acp]; 3-Oxotetradecanoyl-[acp]; trans-Tetradec-2-enoyl-[acp]; Tetradecanoyl-[acp]; 3-Oxohexadecanoyl-[acp]; trans-Hexadec-2-enoyl-[acp]; Hexadecanoyl-[acp]; Octanoic acid; Tetradecanoic acid; (9Z)-Hexadecenoic acid; 3-Oxostearoyl-[acp]; (3R)-3-Hydroxyoctadecanoyl-[acyl-carrier protein]; (2E)-Octadecenoyl-[acp]; Hexadecenoyl-[acyl-carrier protein]; Long-chain acyl-[acyl-carrier protein]; n-7 Unsaturated acyl-[acyl-carrier protein]

## Modules complete in this genome
- beta-Oxidation, acyl-CoA synthesis (M00086)
- Fatty acid biosynthesis, initiation (M00082)
- Fatty acid biosynthesis, elongation (M00083)

## Related pathways
- Citrate cycle (TCA cycle); Fatty acid degradation; Mycolic acid biosynthesis; beta-Alanine metabolism; Glycerolipid metabolism; Glycerophospholipid metabolism; Pyruvate metabolism; Lipoic acid metabolism
